Pathway: Biosynthesis of secondary metabolites - Alicyclobacillus acidocaldarius subsp. acidocaldarius Tc-4-1 (part 1 of 2)
KEGG pathway aad01110
Organism: Alicyclobacillus acidocaldarius subsp. acidocaldarius Tc-4-1 (Prokaryotes > Bacteria > Bacilli > Alicyclobacillus)
The steps and any description are KEGG's general ones. This genome's genes are matched to them by orthology.
Class: Pathway map

Valine/isoleucine biosynthesis, pyruvate => valine / 2-oxobutanoate => isoleucine (module M00019, complete in this genome)
(1) Pyruvate <=> (S)-2-Acetolactate. (S)-2-Acetolactate + CO2 <=> 2 Pyruvate (R00226, EC 2.2.1.6). Catalysed by acetolactate synthase I/II/III large subunit: ilvB (TC41_2355); acetolactate synthase I/III small subunit: ilvH (TC41_2354).
(2) (S)-2-Acetolactate <=> 3-Hydroxy-3-methyl-2-oxobutanoic acid (R05071, EC 1.1.1.86). Catalysed by ketol-acid reductoisomerase: ilvC (TC41_2353).
(3) 3-Hydroxy-3-methyl-2-oxobutanoic acid <=> (R)-2,3-Dihydroxy-3-methylbutanoate. (R)-2,3-Dihydroxy-3-methylbutanoate + NADP+ <=> 3-Hydroxy-3-methyl-2-oxobutanoic acid + NADPH + H+ (R04440, EC 1.1.1.86). Catalysed by ketol-acid reductoisomerase: ilvC.
Alternative to steps 2-3: (S)-2-Acetolactate => (R)-2,3-Dihydroxy-3-methylbutanoate. (R)-2,3-Dihydroxy-3-methylbutanoate + NADP+ <=> (S)-2-Acetolactate + NADPH + H+ (R04439, EC 1.1.1.86). Catalysed by ketol-acid reductoisomerase: ilvC.
(4) (R)-2,3-Dihydroxy-3-methylbutanoate <=> 3-Methyl-2-oxobutanoic acid. (R)-2,3-Dihydroxy-3-methylbutanoate <=> 3-Methyl-2-oxobutanoic acid + H2O (R04441, EC 4.2.1.9). Catalysed by dihydroxy-acid dehydratase: ilvD (TC41_2356).
(5) 3-Methyl-2-oxobutanoic acid <=> L-Valine. L-Valine + 2-Oxoglutarate <=> 3-Methyl-2-oxobutanoic acid + L-Glutamate (R01214, EC 2.6.1.42). Catalysed by branched-chain amino acid aminotransferase: ilvE (TC41_2358).
(6) New starting compound: 2-Oxobutanoate <=> (S)-2-Aceto-2-hydroxybutanoate. Pyruvate + 2-Oxobutanoate <=> (S)-2-Aceto-2-hydroxybutanoate + CO2 (R08648, EC 2.2.1.6). Catalysed by acetolactate synthase I/II/III large subunit: ilvB; acetolactate synthase I/III small subunit: ilvH.
(7) (S)-2-Aceto-2-hydroxybutanoate <=> (R)-3-Hydroxy-3-methyl-2-oxopentanoate (R05069, EC 1.1.1.86). Catalysed by ketol-acid reductoisomerase: ilvC.
(8) (R)-3-Hydroxy-3-methyl-2-oxopentanoate <=> (R)-2,3-Dihydroxy-3-methylpentanoate. (R)-2,3-Dihydroxy-3-methylpentanoate + NADP+ <=> (R)-3-Hydroxy-3-methyl-2-oxopentanoate + NADPH + H+ (R05068, EC 1.1.1.86). Catalysed by ketol-acid reductoisomerase: ilvC.
(9) (R)-2,3-Dihydroxy-3-methylpentanoate <=> (S)-3-Methyl-2-oxopentanoic acid. (R)-2,3-Dihydroxy-3-methylpentanoate <=> (S)-3-Methyl-2-oxopentanoic acid + H2O (R05070, EC 4.2.1.9). Catalysed by dihydroxy-acid dehydratase: ilvD.
(10) (S)-3-Methyl-2-oxopentanoic acid <=> L-Isoleucine. L-Isoleucine + 2-Oxoglutarate <=> (S)-3-Methyl-2-oxopentanoic acid + L-Glutamate (R02199, EC 2.6.1.42). Catalysed by branched-chain amino acid aminotransferase: ilvE.

Menaquinone biosynthesis, chorismate (+ polyprenyl-PP) => menaquinol (module M00116, complete in this genome)
(1) Chorismate <=> Isochorismate (R01717, EC 5.4.4.2). Catalysed by menaquinone-specific isochorismate synthase: menF (TC41_2018).
(2) Isochorismate <=> 2-Succinyl-5-enolpyruvyl-6-hydroxy-3-cyclohexene-1-carboxylate. Isochorismate + 2-Oxoglutarate <=> 2-Succinyl-5-enolpyruvyl-6-hydroxy-3-cyclohexene-1-carboxylate + CO2 (R08165, EC 2.2.1.9). Catalysed by 2-succinyl-5-enolpyruvyl-6-hydroxy-3-cyclohexene-1-carboxylate synthase: menD (TC41_2017).
(3) 2-Succinyl-5-enolpyruvyl-6-hydroxy-3-cyclohexene-1-carboxylate <=> (1R,6R)-6-Hydroxy-2-succinylcyclohexa-2,4-diene-1-carboxylate. 2-Succinyl-5-enolpyruvyl-6-hydroxy-3-cyclohexene-1-carboxylate <=> (1R,6R)-6-Hydroxy-2-succinylcyclohexa-2,4-diene-1-carboxylate + Pyruvate (R08166, EC 4.2.99.20). Catalysed by 2-succinyl-6-hydroxy-2,4-cyclohexadiene-1-carboxylate synthase: menH (TC41_2016).
(4) (1R,6R)-6-Hydroxy-2-succinylcyclohexa-2,4-diene-1-carboxylate <=> 2-Succinylbenzoate. 2-Succinylbenzoate + H2O <=> (1R,6R)-6-Hydroxy-2-succinylcyclohexa-2,4-diene-1-carboxylate (R04031, EC 4.2.1.113). Catalysed by o-succinylbenzoate synthase: menC (TC41_0532).
(5) 2-Succinylbenzoate <=> 2-Succinylbenzoyl-CoA. ATP + 2-Succinylbenzoate + CoA <=> AMP + Diphosphate + 2-Succinylbenzoyl-CoA (R04030, EC 6.2.1.26). Catalysed by o-succinylbenzoate---CoA ligase: menE (TC41_2019).
(6) 2-Succinylbenzoyl-CoA <=> 1,4-Dihydroxy-2-naphthoyl-CoA. 2-Succinylbenzoyl-CoA <=> 1,4-Dihydroxy-2-naphthoyl-CoA + H2O (R07263, EC 4.1.3.36). Catalysed by naphthoate synthase: menB (TC41_2020).
(7) 1,4-Dihydroxy-2-naphthoyl-CoA <=> 1,4-Dihydroxy-2-naphthoate. 1,4-Dihydroxy-2-naphthoyl-CoA + H2O <=> 1,4-Dihydroxy-2-naphthoate + CoA (R07262, EC 3.1.2.28). Catalysed by 1,4-dihydroxy-2-naphthoyl-CoA hydrolase: TC41_1040.
(8) 1,4-Dihydroxy-2-naphthoate + all-trans-Polyprenyl diphosphate <=> Demethylmenaquinol. all-trans-Polyprenyl diphosphate + 1,4-Dihydroxy-2-naphthoate <=> Demethylmenaquinol + Diphosphate + CO2 (R10757, EC 2.5.1.74). Catalysed by 1,4-dihydroxy-2-naphthoate polyprenyltransferase: menA (TC41_2021).
(9) Demethylmenaquinol <=> Menaquinol. Demethylmenaquinol + S-Adenosyl-L-methionine <=> Menaquinol + S-Adenosyl-L-homocysteine (R09736, EC 2.1.1.163). Catalysed by demethylmenaquinone methyltransferase / 2-methoxy-6-polyprenyl-1,4-benzoquinol methylase: ubiE (TC41_1589).

C5 isoprenoid biosynthesis, non-mevalonate pathway (module M00096, complete in this genome)
(1) D-Glyceraldehyde 3-phosphate + Pyruvate <=> 1-Deoxy-D-xylulose 5-phosphate. Pyruvate + D-Glyceraldehyde 3-phosphate <=> 1-Deoxy-D-xylulose 5-phosphate + CO2 (R05636, EC 2.2.1.7). Catalysed by 1-deoxy-D-xylulose-5-phosphate synthase: dxs (TC41_2738).
(2) 1-Deoxy-D-xylulose 5-phosphate <=> 2-C-Methyl-D-erythritol 4-phosphate. 2-C-Methyl-D-erythritol 4-phosphate + NADP+ <=> 1-Deoxy-D-xylulose 5-phosphate + NADPH + H+ (R05688, EC 1.1.1.267). Catalysed by 1-deoxy-D-xylulose-5-phosphate reductoisomerase: dxr (TC41_1364).
(3) 2-C-Methyl-D-erythritol 4-phosphate <=> 4-(Cytidine 5'-diphospho)-2-C-methyl-D-erythritol. 2-C-Methyl-D-erythritol 4-phosphate + CTP <=> 4-(Cytidine 5'-diphospho)-2-C-methyl-D-erythritol + Diphosphate (R05633, EC 2.7.7.60). Catalysed by 2-C-methyl-D-erythritol 4-phosphate cytidylyltransferase: ispD (TC41_3065).
(4) 4-(Cytidine 5'-diphospho)-2-C-methyl-D-erythritol <=> 2-Phospho-4-(cytidine 5'-diphospho)-2-C-methyl-D-erythritol. 4-(Cytidine 5'-diphospho)-2-C-methyl-D-erythritol + ATP <=> 2-Phospho-4-(cytidine 5'-diphospho)-2-C-methyl-D-erythritol + ADP (R05634, EC 2.7.1.148). Catalysed by 4-diphosphocytidyl-2-C-methyl-D-erythritol kinase: ispE (TC41_0241).
(5) 2-Phospho-4-(cytidine 5'-diphospho)-2-C-methyl-D-erythritol <=> 2-C-Methyl-D-erythritol 2,4-cyclodiphosphate. 2-Phospho-4-(cytidine 5'-diphospho)-2-C-methyl-D-erythritol <=> 2-C-Methyl-D-erythritol 2,4-cyclodiphosphate + CMP (R05637, EC 4.6.1.12). Catalysed by 2-C-methyl-D-erythritol 2,4-cyclodiphosphate synthase: ispF (TC41_3064).
(6) 2-C-Methyl-D-erythritol 2,4-cyclodiphosphate <=> 1-Hydroxy-2-methyl-2-butenyl 4-diphosphate. 2-C-Methyl-D-erythritol 2,4-cyclodiphosphate + 2 Reduced ferredoxin <=> 1-Hydroxy-2-methyl-2-butenyl 4-diphosphate + H2O + 2 Oxidized ferredoxin (R08689, EC 1.17.7.1). Catalysed by (E)-4-hydroxy-3-methylbut-2-enyl-diphosphate synthase: gcpE (TC41_0931). Alternatively: 1-Hydroxy-2-methyl-2-butenyl 4-diphosphate + H2O + Oxidized flavodoxin <=> 2-C-Methyl-D-erythritol 2,4-cyclodiphosphate + Reduced flavodoxin (R10859, EC 1.17.7.3). Catalysed by (E)-4-hydroxy-3-methylbut-2-enyl-diphosphate synthase: gcpE.
(7) 1-Hydroxy-2-methyl-2-butenyl 4-diphosphate <=> Isopentenyl diphosphate. 1-Hydroxy-2-methyl-2-butenyl 4-diphosphate + 2 Reduced ferredoxin + 2 H+ <=> Isopentenyl diphosphate + 2 Oxidized ferredoxin + H2O (R05884, EC 1.17.7.4). Catalysed by 4-hydroxy-3-methylbut-2-en-1-yl diphosphate reductase: lytB (TC41_1011).
(8) Isopentenyl diphosphate <=> Dimethylallyl diphosphate (R01123, EC 5.3.3.2). Catalysed by isopentenyl-diphosphate Delta-isomerase: idi (TC41_2737).

Lysine biosynthesis, DAP aminotransferase pathway, aspartate => lysine (module M00527, complete in this genome)
(1) L-Aspartate <=> 4-Phospho-L-aspartate. ATP + L-Aspartate <=> ADP + 4-Phospho-L-aspartate (R00480, EC 2.7.2.4). Catalysed by aspartate kinase: lysC (TC41_1143), lysC (TC41_1387).
(2) 4-Phospho-L-aspartate <=> L-Aspartate 4-semialdehyde. L-Aspartate 4-semialdehyde + Orthophosphate + NADP+ <=> 4-Phospho-L-aspartate + NADPH + H+ (R02291, EC 1.2.1.11). Catalysed by aspartate-semialdehyde dehydrogenase: asd (TC41_1386).
(3) L-Aspartate 4-semialdehyde <=> (2S,4S)-4-Hydroxy-2,3,4,5-tetrahydrodipicolinate. L-Aspartate 4-semialdehyde + Pyruvate <=> (2S,4S)-4-Hydroxy-2,3,4,5-tetrahydrodipicolinate + H2O (R10147, EC 4.3.3.7). Catalysed by 4-hydroxy-tetrahydrodipicolinate synthase: dapA (TC41_0462), dapA (TC41_1388).
(4) (2S,4S)-4-Hydroxy-2,3,4,5-tetrahydrodipicolinate <=> 2,3,4,5-Tetrahydrodipicolinate. 2,3,4,5-Tetrahydrodipicolinate + NAD+ + H2O <=> (2S,4S)-4-Hydroxy-2,3,4,5-tetrahydrodipicolinate + NADH + H+ (R04198, EC 1.17.1.8). Catalysed by 4-hydroxy-tetrahydrodipicolinate reductase: dapB (TC41_1552). Alternatively: 2,3,4,5-Tetrahydrodipicolinate + NADP+ + H2O <=> (2S,4S)-4-Hydroxy-2,3,4,5-tetrahydrodipicolinate + NADPH + H+ (R04199, EC 1.17.1.8). Catalysed by 4-hydroxy-tetrahydrodipicolinate reductase: dapB.
(5) 2,3,4,5-Tetrahydrodipicolinate <=> LL-2,6-Diaminoheptanedioate. LL-2,6-Diaminoheptanedioate + 2-Oxoglutarate <=> 2,3,4,5-Tetrahydrodipicolinate + L-Glutamate + H2O (R07613, EC 2.6.1.83). Catalysed by LL-diaminopimelate aminotransferase: alaC (TC41_0285).
(6) LL-2,6-Diaminoheptanedioate <=> meso-2,6-Diaminoheptanedioate (R02735, EC 5.1.1.7). Catalysed by diaminopimelate epimerase: dapF (TC41_1992).
(7) meso-2,6-Diaminoheptanedioate <=> L-Lysine. meso-2,6-Diaminoheptanedioate <=> L-Lysine + CO2 (R00451, EC 4.1.1.20). Catalysed by diaminopimelate decarboxylase: lysA (TC41_0704).

Tryptophan biosynthesis, chorismate => tryptophan (module M00023, complete in this genome)
(1) Chorismate <=> Anthranilate. Chorismate + Ammonia <=> Anthranilate + Pyruvate + H2O (R00985, EC 4.1.3.27). Catalysed by anthranilate synthase component I: trpE (TC41_1128); anthranilate synthase component II: trpG (TC41_1127). Alternatively: Chorismate + L-Glutamine <=> Anthranilate + Pyruvate + L-Glutamate (R00986, EC 4.1.3.27). Catalysed by anthranilate synthase component I: trpE; anthranilate synthase component II: trpG.
(2) Anthranilate <=> N-(5-Phospho-D-ribosyl)anthranilate. N-(5-Phospho-D-ribosyl)anthranilate + Diphosphate <=> Anthranilate + 5-Phospho-alpha-D-ribose 1-diphosphate (R01073, EC 2.4.2.18). Catalysed by anthranilate phosphoribosyltransferase: trpD (TC41_1567).
(3) N-(5-Phospho-D-ribosyl)anthranilate <=> 1-(2-Carboxyphenylamino)-1-deoxy-D-ribulose 5-phosphate (R03509, EC 5.3.1.24). Catalysed by phosphoribosylanthranilate isomerase: trpF (TC41_1565).
(4) 1-(2-Carboxyphenylamino)-1-deoxy-D-ribulose 5-phosphate <=> Indoleglycerol phosphate. 1-(2-Carboxyphenylamino)-1-deoxy-D-ribulose 5-phosphate <=> Indoleglycerol phosphate + CO2 + H2O (R03508, EC 4.1.1.48). Catalysed by indole-3-glycerol phosphate synthase: trpC (TC41_1566).
(5) Indoleglycerol phosphate <=> L-Tryptophan. L-Serine + Indoleglycerol phosphate <=> L-Tryptophan + D-Glyceraldehyde 3-phosphate + H2O (R02722, EC 4.2.1.20). Catalysed by tryptophan synthase alpha chain: trpA (TC41_1563); tryptophan synthase beta chain: trpB (TC41_1564).

Glyoxylate cycle (module M00012, complete in this genome)
(1) Acetyl-CoA + Oxaloacetate <=> Citrate. Citrate + CoA <=> Acetyl-CoA + H2O + Oxaloacetate (R00351, EC 2.3.3.1, 2.3.3.5). Catalysed by citrate synthase: gltA (TC41_0773), gltA (TC41_2347).
(2) Citrate <=> cis-Aconitate. Citrate <=> cis-Aconitate + H2O (R01325, EC 4.2.1.3). Catalysed by aconitate hydratase: acnA (TC41_0926).
(3) cis-Aconitate <=> Isocitrate. Isocitrate <=> cis-Aconitate + H2O (R01900, EC 4.2.1.3). Catalysed by aconitate hydratase: acnA.
(4) Isocitrate <=> Glyoxylate. Isocitrate <=> Succinate + Glyoxylate (R00479, EC 4.1.3.1). Catalysed by isocitrate/methylisocitrate lyase: aceA (TC41_0033).
(5) Acetyl-CoA + Glyoxylate <=> (S)-Malate. (S)-Malate + CoA <=> Acetyl-CoA + H2O + Glyoxylate (R00472, EC 2.3.3.9). Catalysed by malate synthase: aceB (TC41_2829).
(6) (S)-Malate <=> Oxaloacetate. (S)-Malate + NAD+ <=> Oxaloacetate + NADH + H+ (R00342, EC 1.1.1.37). Catalysed by malate dehydrogenase: mdh (TC41_2631).

Threonine biosynthesis, aspartate => homoserine => threonine (module M00018, complete in this genome)
(1) L-Aspartate <=> 4-Phospho-L-aspartate. Reaction R00480 (lysC), as in step 1 of module M00527.
(2) 4-Phospho-L-aspartate <=> L-Aspartate 4-semialdehyde. Reaction R02291 (asd), as in step 2 of module M00527.
(3) L-Aspartate 4-semialdehyde <=> L-Homoserine. L-Homoserine + NAD+ <=> L-Aspartate 4-semialdehyde + NADH + H+ (R01773, EC 1.1.1.3). Catalysed by homoserine dehydrogenase: TC41_0407, TC41_2359. Alternatively: L-Homoserine + NADP+ <=> L-Aspartate 4-semialdehyde + NADPH + H+ (R01775, EC 1.1.1.3). Catalysed by homoserine dehydrogenase: TC41_0407, TC41_2359.
(4) L-Homoserine <=> O-Phospho-L-homoserine. ATP + L-Homoserine <=> ADP + O-Phospho-L-homoserine (R01771, EC 2.7.1.39). Catalysed by homoserine kinase: thrB (TC41_1039).
(5) O-Phospho-L-homoserine <=> L-Threonine. O-Phospho-L-homoserine + H2O <=> L-Threonine + Orthophosphate (R01466, EC 4.2.3.1). Catalysed by threonine synthase: thrC (TC41_1038).

Lycopene biosynthesis, geranylgeranyl-PP => lycopene (module M00097, complete in this genome)
(1) Geranylgeranyl diphosphate <=> Prephytoene diphosphate. 2 Geranylgeranyl diphosphate <=> Diphosphate + Prephytoene diphosphate (R02065, EC 2.5.1.32). Catalysed by 15-cis-phytoene synthase: crtB (TC41_2731), crtB (TC41_3165).
(2) Prephytoene diphosphate <=> 15-cis-Phytoene. Prephytoene diphosphate <=> Diphosphate + 15-cis-Phytoene (R04218, EC 2.5.1.32). Catalysed by 15-cis-phytoene synthase: crtB.
(3) 15-cis-Phytoene <=> 15,9'-dicis-Phytofluene. Reaction R09653. No gene is listed for this step.
(4) 15,9'-dicis-Phytofluene <=> 9,15,9'-tricis-zeta-Carotene. Reaction R09654. No gene is listed for this step.
(5) 9,15,9'-tricis-zeta-Carotene <=> 9,9'-dicis-zeta-Carotene. Reaction R09655. No gene is listed for this step.
(6) 9,9'-dicis-zeta-Carotene <=> 7,9,9'-tricis-Neurosporene. Reaction R09656. No gene is listed for this step.
(7) 7,9,9'-tricis-Neurosporene <=> 7,9,7',9'-tetracis-Lycopene. Reaction R09658. No gene is listed for this step.
(8) 7,9,7',9'-tetracis-Lycopene <=> Lycopene. Reaction R07512. No gene is listed for this step.
(9) From the product of step 2: 15-cis-Phytoene <=> all-trans-Phytofluene. 15-cis-Phytoene + Acceptor <=> all-trans-Phytofluene + Reduced acceptor (R09692, EC 1.3.99.28, 1.3.99.29, 1.3.99.31). Catalysed by phytoene desaturase: crtN (TC41_3166).
(10) all-trans-Phytofluene <=> all-trans-zeta-Carotene. all-trans-Phytofluene + Acceptor <=> all-trans-zeta-Carotene + Reduced acceptor (R04787, EC 1.3.99.28, 1.3.99.29, 1.3.99.31). Catalysed by phytoene desaturase: crtN.
(11) all-trans-zeta-Carotene <=> all-trans-Neurosporene. all-trans-zeta-Carotene + Reduced acceptor + Oxygen <=> all-trans-Neurosporene + 2 H2O + Acceptor (R04798, EC 1.3.99.26, 1.3.99.28, 1.3.99.31). Catalysed by phytoene desaturase: crtN.
(12) all-trans-Neurosporene <=> Lycopene. all-trans-Neurosporene + Reduced acceptor + Oxygen <=> Lycopene + Acceptor + 2 H2O (R04800, EC 1.3.99.26, 1.3.99.31). Catalysed by phytoene desaturase: crtN.

Pantothenate biosynthesis, valine/L-aspartate => pantothenate (module M00119, complete in this genome)
(1) L-Valine <=> 3-Methyl-2-oxobutanoic acid. Reaction R01214 (ilvE), as in step 5 of module M00019.
(2) 3-Methyl-2-oxobutanoic acid <=> 2-Dehydropantoate. 5,10-Methylenetetrahydrofolate + 3-Methyl-2-oxobutanoic acid + H2O <=> Tetrahydrofolate + 2-Dehydropantoate (R01226, EC 2.1.2.11). Catalysed by 3-methyl-2-oxobutanoate hydroxymethyltransferase: panB (TC41_2902).
(3) 2-Dehydropantoate <=> (R)-Pantoate. (R)-Pantoate + NADP+ <=> 2-Dehydropantoate + NADPH + H+ (R02472, EC 1.1.1.169). Catalysed by 2-dehydropantoate 2-reductase: panE (TC41_3206).
(4) New starting compound: L-Aspartate <=> beta-Alanine. L-Aspartate <=> beta-Alanine + CO2 (R00489, EC 4.1.1.11). Catalysed by aspartate 1-decarboxylase: panD (TC41_0405), panD (TC41_2067).
(5) (R)-Pantoate + beta-Alanine <=> Pantothenate. ATP + (R)-Pantoate + beta-Alanine <=> AMP + Diphosphate + Pantothenate (R02473, EC 6.3.2.1). Catalysed by pantoate--beta-alanine ligase: panC (TC41_2901).

Leucine biosynthesis, 2-oxoisovalerate => 2-oxoisocaproate (module M00432, complete in this genome)
(1) 3-Methyl-2-oxobutanoic acid + Acetyl-CoA <=> alpha-Isopropylmalate. alpha-Isopropylmalate + CoA <=> Acetyl-CoA + 3-Methyl-2-oxobutanoic acid + H2O (R01213, EC 2.3.3.13). Catalysed by 2-isopropylmalate synthase: leuA (TC41_0345), leuA (TC41_0855).
(2) alpha-Isopropylmalate <=> (2R,3S)-3-Isopropylmalate. alpha-Isopropylmalate <=> 2-Isopropylmaleate + H2O (R03968, EC 4.2.1.33). Catalysed by 3-isopropylmalate/(R)-2-methylmalate dehydratase large subunit: leuC (TC41_2351); 3-isopropylmalate/(R)-2-methylmalate dehydratase small subunit: leuD (TC41_2350). Then: (2R,3S)-3-Isopropylmalate <=> 2-Isopropylmaleate + H2O (R04001, EC 4.2.1.33). Catalysed by 3-isopropylmalate/(R)-2-methylmalate dehydratase large subunit: leuC; 3-isopropylmalate/(R)-2-methylmalate dehydratase small subunit: leuD.
(3) (2R,3S)-3-Isopropylmalate => 4-Methyl-2-oxopentanoate. (2R,3S)-3-Isopropylmalate + NAD+ <=> (2S)-2-Isopropyl-3-oxosuccinate + NADH + H+ (R04426, EC 1.1.1.85). Catalysed by 3-isopropylmalate dehydrogenase: leuB (TC41_2352). Then: 4-Methyl-2-oxopentanoate + CO2 <=> (2S)-2-Isopropyl-3-oxosuccinate (R01652). Non-enzymatic.

C10-C20 isoprenoid biosynthesis, bacteria (module M00364, complete in this genome)
(1) Dimethylallyl diphosphate + Isopentenyl diphosphate <=> Geranyl diphosphate. Dimethylallyl diphosphate + Isopentenyl diphosphate <=> Diphosphate + Geranyl diphosphate (R01658, EC 2.5.1.1). Catalysed by geranylgeranyl diphosphate synthase, type I: idsA (TC41_3164); geranylgeranyl diphosphate synthase, type II: TC41_1674.
(2) Geranyl diphosphate + Isopentenyl diphosphate <=> trans,trans-Farnesyl diphosphate. Geranyl diphosphate + Isopentenyl diphosphate <=> Diphosphate + trans,trans-Farnesyl diphosphate (R02003, EC 2.5.1.10). Catalysed by geranylgeranyl diphosphate synthase, type I: idsA; geranylgeranyl diphosphate synthase, type II: TC41_1674.
(3) trans,trans-Farnesyl diphosphate + Isopentenyl diphosphate <=> Geranylgeranyl diphosphate. trans,trans-Farnesyl diphosphate + Isopentenyl diphosphate <=> Diphosphate + Geranylgeranyl diphosphate (R02061, EC 2.5.1.29). Catalysed by geranylgeranyl diphosphate synthase, type I: idsA; geranylgeranyl diphosphate synthase, type II: TC41_1674.

Cysteine biosynthesis, serine => cysteine (module M00021, complete in this genome)
(1) L-Serine <=> O-Acetyl-L-serine. L-Serine + Acetyl-CoA <=> O-Acetyl-L-serine + CoA (R00586, EC 2.3.1.30). Catalysed by serine O-acetyltransferase: cysE (TC41_2665).
(2) O-Acetyl-L-serine + Hydrogen sulfide <=> L-Cysteine. O-Acetyl-L-serine + Hydrogen sulfide <=> L-Cysteine + Acetate (R00897, EC 2.5.1.47). Catalysed by cysteine synthase: cysK (TC41_2647).

Histidine biosynthesis, PRPP => histidine (module M00026, partly present)
(1) 5-Phospho-alpha-D-ribose 1-diphosphate <=> 1-(5-Phospho-D-ribosyl)-ATP. 1-(5-Phospho-D-ribosyl)-ATP + Diphosphate <=> ATP + 5-Phospho-alpha-D-ribose 1-diphosphate (R01071, EC 2.4.2.17). Catalysed by ATP phosphoribosyltransferase: hisG (TC41_0934); ATP phosphoribosyltransferase regulatory subunit: hisZ (TC41_0933).
(2) 1-(5-Phospho-D-ribosyl)-ATP <=> Phosphoribosyl-AMP. 1-(5-Phospho-D-ribosyl)-ATP + H2O <=> Phosphoribosyl-AMP + Diphosphate (R04035, EC 3.6.1.31). Catalysed by phosphoribosyl-AMP cyclohydrolase / phosphoribosyl-ATP pyrophosphohydrolase: hisIE (TC41_0940).
(3) Phosphoribosyl-AMP <=> 5-(5-Phospho-D-ribosylaminoformimino)-1-(5-phosphoribosyl)-imidazole-4-carboxamide. Phosphoribosyl-AMP + H2O <=> 5-(5-Phospho-D-ribosylaminoformimino)-1-(5-phosphoribosyl)-imidazole-4-carboxamide (R04037, EC 3.5.4.19). Catalysed by phosphoribosyl-AMP cyclohydrolase / phosphoribosyl-ATP pyrophosphohydrolase: hisIE.
(4) 5-(5-Phospho-D-ribosylaminoformimino)-1-(5-phosphoribosyl)-imidazole-4-carboxamide <=> N-(5'-Phospho-D-1'-ribulosylformimino)-5-amino-1-(5''-phospho-D-ribosyl)-4-imidazolecarboxamide (R04640, EC 5.3.1.16). Catalysed by phosphoribosylformimino-5-aminoimidazole carboxamide ribotide isomerase: hisA (TC41_0938).
(5) N-(5'-Phospho-D-1'-ribulosylformimino)-5-amino-1-(5''-phospho-D-ribosyl)-4-imidazolecarboxamide <=> D-erythro-1-(Imidazol-4-yl)glycerol 3-phosphate. N-(5'-Phospho-D-1'-ribulosylformimino)-5-amino-1-(5''-phospho-D-ribosyl)-4-imidazolecarboxamide + L-Glutamine <=> D-erythro-1-(Imidazol-4-yl)glycerol 3-phosphate + 1-(5'-Phosphoribosyl)-5-amino-4-imidazolecarboxamide + L-Glutamate (R04558, EC 4.3.2.10). Catalysed by imidazole glycerol-phosphate synthase subunit HisF: hisF (TC41_0939); imidazole glycerol-phosphate synthase subunit HisH: hisH (TC41_0937).
(6) D-erythro-1-(Imidazol-4-yl)glycerol 3-phosphate <=> 3-(Imidazol-4-yl)-2-oxopropyl phosphate. D-erythro-1-(Imidazol-4-yl)glycerol 3-phosphate <=> 3-(Imidazol-4-yl)-2-oxopropyl phosphate + H2O (R03457, EC 4.2.1.19). Catalysed by imidazoleglycerol-phosphate dehydratase: hisB (TC41_0936).
(7) 3-(Imidazol-4-yl)-2-oxopropyl phosphate <=> L-Histidinol phosphate. L-Histidinol phosphate + 2-Oxoglutarate <=> 3-(Imidazol-4-yl)-2-oxopropyl phosphate + L-Glutamate (R03243, EC 2.6.1.9). Catalysed by histidinol-phosphate aminotransferase: hisC (TC41_0823), hisC (TC41_1966).
(8) L-Histidinol phosphate <=> L-Histidinol. Reaction R03013. No gene is listed for this step.
(9) L-Histidinol <=> L-Histidinal. L-Histidinol + NAD+ <=> L-Histidinal + NADH + H+ (R03012, EC 1.1.1.23). Catalysed by histidinol dehydrogenase: hisD (TC41_0935).
(10) L-Histidinal <=> L-Histidine. L-Histidinal + H2O + NAD+ <=> L-Histidine + NADH + H+ (R01163, EC 1.1.1.23). Catalysed by histidinol dehydrogenase: hisD.

Heme biosynthesis, plants and bacteria, glutamate => heme (module M00121, partly present)
(1) L-Glutamate <=> L-Glutamyl-tRNA(Glu). tRNA(Glu) + L-Glutamate + ATP <=> L-Glutamyl-tRNA(Glu) + Diphosphate + AMP (R05578, EC 6.1.1.17). Catalysed by glutamyl-tRNA synthetase: gluQ (TC41_0875).
(2) L-Glutamyl-tRNA(Glu) <=> (S)-4-Amino-5-oxopentanoate. L-Glutamyl-tRNA(Glu) + NADPH + H+ <=> (S)-4-Amino-5-oxopentanoate + tRNA(Glu) + NADP+ (R04109, EC 1.2.1.70). Catalysed by glutamyl-tRNA reductase: hemA (TC41_1938).
(3) (S)-4-Amino-5-oxopentanoate <=> 5-Aminolevulinate. 5-Aminolevulinate <=> (S)-4-Amino-5-oxopentanoate (R02272, EC 5.4.3.8). Catalysed by glutamate-1-semialdehyde 2,1-aminomutase: TC41_1932, hemL (TC41_2159).
(4) 5-Aminolevulinate <=> Porphobilinogen. 2 5-Aminolevulinate <=> Porphobilinogen + 2 H2O (R00036, EC 4.2.1.24). Catalysed by porphobilinogen synthase: hemB (TC41_1934).
(5) Porphobilinogen <=> Hydroxymethylbilane. 4 Porphobilinogen + H2O <=> Hydroxymethylbilane + 4 Ammonia (R00084, EC 2.5.1.61). Catalysed by hydroxymethylbilane synthase: hemC (TC41_1936).
(6) Hydroxymethylbilane <=> Uroporphyrinogen III. Hydroxymethylbilane <=> Uroporphyrinogen III + H2O (R03165, EC 4.2.1.75). Catalysed by uroporphyrinogen-III synthase: TC41_1935; uroporphyrinogen III methyltransferase / synthase: cobA (TC41_2710).
(7) Uroporphyrinogen III <=> Coproporphyrinogen III. Uroporphyrinogen III <=> Coproporphyrinogen III + 4 CO2 (R03197, EC 4.1.1.37). Catalysed by uroporphyrinogen decarboxylase: hemE (TC41_2207).
(8) Coproporphyrinogen III <=> Protoporphyrinogen IX. Reaction R03220 or R06895. No gene is listed for this step.
(9) Protoporphyrinogen IX <=> Protoporphyrin. Protoporphyrinogen IX + 3 Oxygen <=> Protoporphyrin + 3 Hydrogen peroxide (R03222, EC 1.3.3.4). Catalysed by protoporphyrinogen/coproporphyrinogen III oxidase: hemY (TC41_2209).
(10) Protoporphyrin <=> Heme. Protoporphyrin + Fe2+ <=> Heme + 2 H+ (R00310, EC 4.98.1.1). Catalysed by protoporphyrin/coproporphyrin ferrochelatase: hemH (TC41_2208).

Riboflavin biosynthesis, plants and bacteria, GTP => riboflavin/FMN/FAD (module M00125, partly present)
(1) GTP <=> 2,5-Diamino-6-(5-phospho-D-ribosylamino)pyrimidin-4(3H)-one. GTP + 4 H2O <=> Formate + 2,5-Diamino-6-(5-phospho-D-ribosylamino)pyrimidin-4(3H)-one + 2 Orthophosphate (R00425, EC 3.5.4.25). Catalysed by 3,4-dihydroxy 2-butanone 4-phosphate synthase / GTP cyclohydrolase II: ribBA (TC41_0948).
(2) 2,5-Diamino-6-(5-phospho-D-ribosylamino)pyrimidin-4(3H)-one <=> 5-Amino-6-(5'-phosphoribosylamino)uracil. 2,5-Diamino-6-(5-phospho-D-ribosylamino)pyrimidin-4(3H)-one + H2O <=> 5-Amino-6-(5'-phosphoribosylamino)uracil + Ammonia (R03459, EC 3.5.4.26). Catalysed by diaminohydroxyphosphoribosylaminopyrimidine deaminase / 5-amino-6-(5-phosphoribosylamino)uracil reductase: ribD (TC41_0946).
(3) 5-Amino-6-(5'-phosphoribosylamino)uracil <=> 5-Amino-6-(5'-phospho-D-ribitylamino)uracil. 5-Amino-6-(5'-phospho-D-ribitylamino)uracil + NADP+ <=> 5-Amino-6-(5'-phosphoribosylamino)uracil + NADPH + H+ (R03458, EC 1.1.1.193). Catalysed by diaminohydroxyphosphoribosylaminopyrimidine deaminase / 5-amino-6-(5-phosphoribosylamino)uracil reductase: ribD.
(4) 5-Amino-6-(5'-phospho-D-ribitylamino)uracil <=> 5-Amino-6-(1-D-ribitylamino)uracil. Reaction R07280. No gene is listed for this step.
(5) New starting compound: D-Ribulose 5-phosphate <=> L-3,4-Dihydroxybutan-2-one 4-phosphate. D-Ribulose 5-phosphate <=> L-3,4-Dihydroxybutan-2-one 4-phosphate + Formate (R07281, EC 4.1.99.12). Catalysed by 3,4-dihydroxy 2-butanone 4-phosphate synthase / GTP cyclohydrolase II: ribBA.
(6) 5-Amino-6-(1-D-ribitylamino)uracil + L-3,4-Dihydroxybutan-2-one 4-phosphate <=> 6,7-Dimethyl-8-(D-ribityl)lumazine. 5-Amino-6-(1-D-ribitylamino)uracil + L-3,4-Dihydroxybutan-2-one 4-phosphate <=> 6,7-Dimethyl-8-(D-ribityl)lumazine + 2 H2O + Orthophosphate (R04457, EC 2.5.1.78). Catalysed by 6,7-dimethyl-8-ribityllumazine synthase: ribH (TC41_0949).
(7) 6,7-Dimethyl-8-(D-ribityl)lumazine <=> Riboflavin. 2 6,7-Dimethyl-8-(D-ribityl)lumazine <=> Riboflavin + 5-Amino-6-(1-D-ribitylamino)uracil (R00066, EC 2.5.1.9). Catalysed by riboflavin synthase: ribE (TC41_0947).
(8) Riboflavin <=> FMN. ATP + Riboflavin <=> ADP + FMN (R00549, EC 2.7.1.26). Catalysed by riboflavin kinase / FMN adenylyltransferase: ribF (TC41_1377).
(9) FMN <=> FAD. ATP + FMN <=> Diphosphate + FAD (R00161, EC 2.7.7.2). Catalysed by riboflavin kinase / FMN adenylyltransferase: ribF.

Siroheme biosynthesis, glutamyl-tRNA => siroheme (module M00846, partly present)
(1) L-Glutamyl-tRNA(Glu) <=> (S)-4-Amino-5-oxopentanoate. Reaction R04109 (hemA), as in step 2 of module M00121.
(2) (S)-4-Amino-5-oxopentanoate <=> 5-Aminolevulinate. Reaction R02272 (TC41_1932, hemL), as in step 3 of module M00121.
(3) 5-Aminolevulinate <=> Porphobilinogen. Reaction R00036 (hemB), as in step 4 of module M00121.
(4) Porphobilinogen <=> Hydroxymethylbilane. Reaction R00084 (hemC), as in step 5 of module M00121.
(5) Hydroxymethylbilane <=> Uroporphyrinogen III. Reaction R03165 (TC41_1935, cobA), as in step 6 of module M00121.
(6) Uroporphyrinogen III <=> Precorrin 2. 2 S-Adenosyl-L-methionine + Uroporphyrinogen III <=> 2 S-Adenosyl-L-homocysteine + Precorrin 2 (R03194, EC 2.1.1.107). Catalysed by uroporphyrinogen III methyltransferase / synthase: cobA.
(7) Precorrin 2 <=> Sirohydrochlorin. Precorrin 2 + NAD+ <=> Sirohydrochlorin + NADH + H+ (R03947, EC 1.3.1.76). Catalysed by precorrin-2 dehydrogenase: TC41_2713.
(8) Sirohydrochlorin <=> Siroheme. Reaction R02864. No gene is listed for this step.

Shikimate pathway, phosphoenolpyruvate + erythrose-4P => chorismate (module M00022, partly present)
(1) Phosphoenolpyruvate + D-Erythrose 4-phosphate <=> 2-Dehydro-3-deoxy-D-arabino-heptonate 7-phosphate. Phosphoenolpyruvate + D-Erythrose 4-phosphate + H2O <=> 2-Dehydro-3-deoxy-D-arabino-heptonate 7-phosphate + Orthophosphate (R01826, EC 2.5.1.54). Catalysed by 3-deoxy-7-phosphoheptulonate synthase: aroA (TC41_1562), aroG (TC41_2691).
(2) 2-Dehydro-3-deoxy-D-arabino-heptonate 7-phosphate <=> 3-Dehydroquinate. 2-Dehydro-3-deoxy-D-arabino-heptonate 7-phosphate <=> 3-Dehydroquinate + Orthophosphate (R03083, EC 4.2.3.4). Catalysed by 3-dehydroquinate synthase: aroB (TC41_1569).
(3) 3-Dehydroquinate <=> 3-Dehydroshikimate. 3-Dehydroquinate <=> 3-Dehydroshikimate + H2O (R03084, EC 4.2.1.10). Catalysed by 3-dehydroquinate dehydratase II: aroQ (TC41_1697).
(4) 3-Dehydroshikimate <=> Shikimate. Reaction R02413. No gene is listed for this step.
(5) Shikimate <=> Shikimate 3-phosphate. ATP + Shikimate <=> ADP + Shikimate 3-phosphate (R02412, EC 2.7.1.71). Catalysed by shikimate kinase: aroK (TC41_1705).
(6) Shikimate 3-phosphate <=> 5-O-(1-Carboxyvinyl)-3-phosphoshikimate. Phosphoenolpyruvate + Shikimate 3-phosphate <=> Orthophosphate + 5-O-(1-Carboxyvinyl)-3-phosphoshikimate (R03460, EC 2.5.1.19). Catalysed by 3-phosphoshikimate 1-carboxyvinyltransferase: aroA (TC41_0607).
(7) 5-O-(1-Carboxyvinyl)-3-phosphoshikimate <=> Chorismate. 5-O-(1-Carboxyvinyl)-3-phosphoshikimate <=> Chorismate + Orthophosphate (R01714, EC 4.2.3.5). Catalysed by chorismate synthase: aroC (TC41_1570).

Ornithine-ammonia cycle (module M00978, partly present)
(1) Ammonia <=> L-Glutamine. ATP + L-Glutamate + Ammonia <=> ADP + Orthophosphate + L-Glutamine (R00253, EC 6.3.1.2). Catalysed by glutamine synthetase: glnA (TC41_1465), glnA (TC41_1524), TC41_2759.
(2) L-Glutamine <=> Carbamoyl phosphate. 2 ATP + L-Glutamine + HCO3- + H2O <=> 2 ADP + Orthophosphate + L-Glutamate + Carbamoyl phosphate (R00575, EC 6.3.5.5). Catalysed by carbamoyl-phosphate synthase large subunit: carB (TC41_1235); carbamoyl-phosphate synthase small subunit: carA (TC41_1234).
(3) Carbamoyl phosphate <=> L-Citrulline. Carbamoyl phosphate + L-Ornithine <=> Orthophosphate + L-Citrulline (R01398, EC 2.1.3.3). Catalysed by ornithine carbamoyltransferase: argF (TC41_1137).
(4) L-Citrulline <=> N-(L-Arginino)succinate. ATP + L-Citrulline + L-Aspartate <=> AMP + Diphosphate + N-(L-Arginino)succinate (R01954, EC 6.3.4.5). Catalysed by argininosuccinate synthase: argG (TC41_1138).
(5) N-(L-Arginino)succinate <=> L-Arginine. N-(L-Arginino)succinate <=> Fumarate + L-Arginine (R01086, EC 4.3.2.1). Catalysed by argininosuccinate lyase: argH (TC41_1139).
(6) L-Arginine <=> CO2 + Ammonia. Reaction R13308. No gene is listed for this step.

Phenylalanine biosynthesis, chorismate => phenylpyruvate => phenylalanine (module M00024, partly present)
(1) Chorismate <=> Prephenate (R01715, EC 5.4.99.5). Catalysed by chorismate mutase: aroH (TC41_1568).
(2) Prephenate <=> Phenylpyruvate. Prephenate <=> Phenylpyruvate + H2O + CO2 (R01373, EC 4.2.1.51). Catalysed by prephenate dehydratase: pheA (TC41_1368).
(3) Phenylpyruvate <=> L-Phenylalanine. L-Phenylalanine + 2-Oxoglutarate <=> Phenylpyruvate + L-Glutamate (R00694, EC 2.6.1.1, 2.6.1.9). Catalysed by aspartate aminotransferase: aspB (TC41_3138); histidinol-phosphate aminotransferase: hisC.

Zeaxanthin biosynthesis, lycopene => beta-carotene => zeaxanthin (module M01045, partly present)
(1) Lycopene <=> gamma-Carotene (R05341, EC 5.5.1.19). Catalysed by lycopene beta-cyclase: TC41_3168.
(2) gamma-Carotene <=> beta-Carotene (R03824, EC 5.5.1.19). Catalysed by lycopene beta-cyclase: TC41_3168.
(3) beta-Carotene <=> beta-Cryptoxanthin. Reaction R07558. No gene is listed for this step.
(4) beta-Cryptoxanthin <=> Zeaxanthin. Reaction R07559. No gene is listed for this step.

Further reactions
3-Oxo-OPC8-CoA <=> OPC6-CoA. OPC6-CoA + Acetyl-CoA <=> CoA + 3-Oxo-OPC8-CoA (R07891, EC 2.3.1.16). Catalysed by acetyl-CoA acyltransferase: atoB (TC41_0187), atoB (TC41_1396), fadA (TC41_1489).
3-Oxo-OPC6-CoA <=> OPC4-CoA. OPC4-CoA + Acetyl-CoA <=> CoA + 3-Oxo-OPC6-CoA (R07895, EC 2.3.1.16). Catalysed by acetyl-CoA acyltransferase: atoB, fadA.
3-Oxo-OPC4-CoA <=> (+)-7-Isojasmonic acid CoA. (+)-7-Isojasmonic acid CoA + Acetyl-CoA <=> CoA + 3-Oxo-OPC4-CoA (R07899, EC 2.3.1.16). Catalysed by acetyl-CoA acyltransferase: atoB, fadA.
Acetyl-CoA <=> Acetoacetyl-CoA. 2 Acetyl-CoA <=> CoA + Acetoacetyl-CoA (R00238, EC 2.3.1.16, 2.3.1.9). Catalysed by acetyl-CoA C-acetyltransferase: atoB (TC41_2178); acetyl-CoA acyltransferase: atoB, fadA.
trans-Anhydromevalonate 5-phosphate <=> Isopentenyl phosphate. trans-Anhydromevalonate 5-phosphate <=> Isopentenyl phosphate + CO2 (R12895, EC 4.1.1.126). Catalysed by flavin prenyltransferase: ubiX (TC41_0781).
Glycolate + Oxygen <=> Glyoxylate + Hydrogen peroxide (R00475, EC 1.1.3.15). Catalysed by glycolate dehydrogenase FAD-linked subunit: glcD (TC41_2831); glycolate dehydrogenase FAD-binding subunit: glcE (TC41_2833); glycolate dehydrogenase iron-sulfur subunit: glcF (TC41_2832).
Glycine <=> L-Serine. 5,10-Methylenetetrahydrofolate + Glycine + H2O <=> Tetrahydrofolate + L-Serine (R00945, EC 2.1.2.1). Catalysed by glycine hydroxymethyltransferase: glyA (TC41_3103).
Hydroxypyruvate <=> D-Glycerate. D-Glycerate + NAD+ <=> Hydroxypyruvate + NADH + H+ (R01388, EC 1.1.1.81). Catalysed by glyoxylate/hydroxypyruvate/2-ketogluconate reductase: TC41_2272.
Hydroxypyruvate <=> D-Glycerate. D-Glycerate + NADP+ <=> Hydroxypyruvate + NADPH + H+ (R01392, EC 1.1.1.79, 1.1.1.81). Catalysed by glyoxylate/hydroxypyruvate/2-ketogluconate reductase: TC41_2272; glyoxylate/succinic semialdehyde reductase: TC41_1975.
Glycine <=> Ammonia. Glycine + Tetrahydrofolate + NAD+ <=> 5,10-Methylenetetrahydrofolate + Ammonia + CO2 + NADH + H+ (R01221, EC 1.4.1.27). Catalysed by glycine cleavage system P protein (glycine dehydrogenase) subunit 1: gcvPA (TC41_1700); glycine cleavage system P protein (glycine dehydrogenase) subunit 2: gcvPB (TC41_1699); dihydrolipoyl dehydrogenase: lpd (TC41_0585); glycine cleavage system T protein (aminomethyltransferase): gcvT (TC41_1701); glycine cleavage system H protein: gcvH (TC41_1594).
4-Hydroxy-3-polyprenylbenzoate <=> 2-Polyprenylphenol. 2-Polyprenylphenol + CO2 <=> 4-Hydroxy-3-polyprenylbenzoate (R04985, EC 4.1.1.98). Catalysed by flavin prenyltransferase: ubiX.
2-Methoxy-6-all-trans-polyprenyl-1,4-benzoquinol <=> 5-Methoxy-2-methyl-3-(all-trans-polyprenyl)benzene-1,4-diol. S-Adenosyl-L-methionine + 2-Methoxy-6-all-trans-polyprenyl-1,4-benzoquinol <=> S-Adenosyl-L-homocysteine + 5-Methoxy-2-methyl-3-(all-trans-polyprenyl)benzene-1,4-diol (R09737, EC 2.1.1.201). Catalysed by demethylmenaquinone methyltransferase / 2-methoxy-6-polyprenyl-1,4-benzoquinol methylase: ubiE.
3,4-Dihydroxy-L-phenylalanine <=> 4,5-seco-Dopa. 3,4-Dihydroxy-L-phenylalanine + Oxygen <=> 4,5-seco-Dopa (R08836, EC 1.13.11.-). Catalysed by 4,5-DOPA dioxygenase extradiol: TC41_0648.
D-Fructose 6-phosphate <=> D-Mannose 6-phosphate. D-Mannose 6-phosphate <=> D-Fructose 6-phosphate (R00772, EC 5.3.1.8). Catalysed by mannose-6-phosphate isomerase: manA (TC41_2271).
D-Mannose 1-phosphate <=> GDP-mannose. GTP + D-Mannose 1-phosphate <=> Diphosphate + GDP-mannose (R00885, EC 2.7.7.13). Catalysed by mannose-1-phosphate guanylyltransferase: manC (TC41_0469).
Anthraniloyl-CoA <=> 2-Methylquinolin-4-ol. Anthraniloyl-CoA + 2 Malonyl-CoA <=> 2-Methylquinolin-4-ol + 3 CO2 + 3 CoA (R12049, EC 2.3.1.-). Catalysed by acyl carrier protein: acpP (TC41_1273), TC41_2686.
Indoleglycerol phosphate <=> Indole. Indoleglycerol phosphate <=> Indole + D-Glyceraldehyde 3-phosphate (R02340, EC 4.2.1.20). Catalysed by tryptophan synthase alpha chain: trpA; tryptophan synthase beta chain: trpB.
L-Methionine <=> S-Adenosyl-L-methionine. Orthophosphate + Diphosphate + S-Adenosyl-L-methionine <=> ATP + L-Methionine + H2O (R00177, EC 2.5.1.6). Catalysed by S-adenosylmethionine synthetase: metK (TC41_2867).
Fe-coproporphyrin III <=> Heme. Fe-coproporphyrin III + 2 Hydrogen peroxide <=> Heme + 2 CO2 + 4 H2O (R11522, EC 1.3.98.5). Catalysed by hydrogen peroxide-dependent heme synthase: TC41_1664.
L-Arogenate <=> L-Phenylalanine. L-Arogenate <=> L-Phenylalanine + H2O + CO2 (R00691, EC 4.2.1.51). Catalysed by prephenate dehydratase: pheA.
trans,trans-Farnesyl diphosphate <=> di-trans,poly-cis-Undecaprenyl diphosphate. trans,trans-Farnesyl diphosphate + 8 Isopentenyl diphosphate <=> di-trans,poly-cis-Undecaprenyl diphosphate + 8 Diphosphate (R06447, EC 2.5.1.31). Catalysed by undecaprenyl diphosphate synthase: uppS (TC41_1362).
trans,trans-Farnesyl diphosphate <=> all-trans-Heptaprenyl diphosphate. trans,trans-Farnesyl diphosphate + 4 Isopentenyl diphosphate <=> all-trans-Heptaprenyl diphosphate + 4 Diphosphate (R09247, EC 2.5.1.30). Catalysed by heptaprenyl diphosphate synthase component 1: TC41_1590; heptaprenyl diphosphate synthase component 2: hepST (TC41_1588).
